SRR22360833_bin.13 (ParkinsonLab/Chicken_microbiome): cis-genanyl-CoA degradation
Organism: an organism or community that the file does not name
4 reactions and 1 gene.

1. 3-hydroxy-3-(4-methylpent-3-en-1-yl)glutaryl-CoA acetate-lyase (7-methyl-3-oxooct-6-enoyl-CoA-forming) (rxn07879_c0), EC 4.1.3.4
   3-Hydroxy-3-(4-methylpent-3-en-1-yl)glutaryl-CoA <-> Acetate + 7-Methyl-3-oxo-6-octenoyl-CoA  (cytosol)
   Genes: k141_19759_14860_15702

2. Acetate:CoA ligase (AMP-forming) (rxn00175_c0), EC 6.2.1.1
   ATP + CoA + Acetate -> H+ + AMP + PPi + Acetyl-CoA  (cytosol)

3. ATP:acetate adenylyltransferase (rxn00226_c0), EC 6.2.1.1
   ATP + Acetate -> PPi + Acetyl adenylate  (cytosol)

4. acetyl adenylate:CoA acetyltransferase (rxn00176_c0), EC 6.2.1.1
   CoA + Acetyl adenylate -> H+ + AMP + Acetyl-CoA  (cytosol)